Cardiolipin Biosynthesis CL(12:0/i-12:0/i-21:0/i-22:0) (PW194804)

Organism: Homo sapiens
Category: Metabolic

Description
Cardiolipin (CL) is an important component of the inner mitochondrial membrane where it constitutes about 20% of the total lipid composition. It is essential for the optimal function of numerous enzymes that are involved in mitochondrial energy metabolism (Wikipedia). Cardiolipin biosynthesis occurs mainly in the mitochondria, but there also exists an alternative synthesis route for CDP-diacylglycerol that takes place in the endoplasmic reticulum. This second route may supplement this pathway. All membrane-localized enzymes are coloured dark green in the image. First, dihydroxyacetone phosphate (or glycerone phosphate) from glycolysis is used by the cytosolic enzyme glycerol-3-phosphate dehydrogenase [NAD(+)] to synthesize sn-glycerol 3-phosphate. Second, the mitochondrial outer membrane enzyme glycerol-3-phosphate acyltransferase esterifies an acyl-group to the sn-1 position of sn-glycerol 3-phosphate to form 1-acyl-sn-glycerol 3-phosphate (lysophosphatidic acid or LPA). Third, the enzyme 1-acyl-sn-glycerol-3-phosphate acyltransferase converts LPA into phosphatidic acid (PA or 1,2-diacyl-sn-glycerol 3-phosphate) by esterifying an acyl-group to the sn-2 position of the glycerol backbone. PA is then transferred to the inner mitochondrial membrane to continue cardiolipin synthesis. Fourth, magnesium-dependent phosphatidate cytidylyltransferase catalyzes the conversion of PA into CDP-diacylglycerol. Fifth, CDP-diacylglycerol--glycerol-3-phosphate 3-phosphatidyltransferase synthesizes phosphatidylglycerophosphate (PGP). Sixth, phosphatidylglycerophosphatase and protein-tyrosine phosphatase dephosphorylates PGP to form phosphatidylglycerol (PG). Last, cardiolipin synthase catalyzes the synthesis of cardiolipin by transferring a phosphatidyl group from a second CDP-diacylglycerol to PG. It requires a divalent metal cation cofactor.

Reactions among these elements
1. Dihydroxyacetone phosphate + NADH => Glycerol 3-phosphate + NAD; enzyme: Glycerol-3-phosphate dehydrogenase [NAD(+)], cytoplasmic (GPD1)
2. Lauroyl-CoA + Glycerol 3-phosphate => Coenzyme A + LysoPA(12:0/0:0); enzyme: Glycerol-3-phosphate acyltransferase (GPAM), glycerol-3-phosphate acyltransferase

Proteins
Glycerol-3-phosphate dehydrogenase [NAD(+)], cytoplasmic (GPD1, P21695); 1-Acyl-sn-glycerol-3-phosphate acyltransferase epsilon (AGPAT5, Q9NUQ2); Phosphatidate cytidylyltransferase 2 (CDS2, O95674); CDP-diacylglycerol--glycerol-3-phosphate 3-phosphatidyltransferase, mitochondrial (PGS1, Q32NB8); Phosphatidylglycerophosphatase and protein-tyrosine phosphatase 1 (PTPMT1, Q8WUK0); Cardiolipin synthase (CRLS1, Q9UJA2); Glycerol-3-phosphate acyltransferase

Genes in the diagram
GPAM

Metabolites
CDP-DG(i-21:0/i-22:0); Coenzyme A; Cytidine monophosphate; Cytidine triphosphate; Dihydroxyacetone phosphate; Glycerol 3-phosphate; Hydrogen Ion; Isododecanoyl-CoA; Lauroyl-CoA; LysoPA(12:0/0:0); NAD; NADH; PG(16:0/16:0); Phosphate; Pyrophosphate; Water

References
PMID 16678169, PMID 21173190, PMID 22409430, PMID 16460752